Organism: Rattus norvegicus
Category: Metabolic

Description:
A triglyceride (TG, triacylglycerol, TAG, or triacylglyceride) is an ester derived from glycerol and three fatty acids. Triglycerides are the main constituents of body fat in humans and other animals, as well as vegetable fat. They are also present in the blood to enable the bidirectional transference of adipose fat and blood glucose from the liver, and are a major component of human skin oils (Wikipedia). De novo biosynthesis of triglycerides is also known as the phosphatidic acid pathway, and it is mainly associated with the liver and adipose tissue. All membrane-localized enzymes are coloured dark green in the image. First, dihydroxyacetone phosphate (or glycerone phosphate) from glycolysis is used by the cytosolic enzyme glycerol-3-phosphate dehydrogenase [NAD(+)] to synthesize sn-glycerol 3-phosphate. Second, the mitochondrial outer membrane enzyme glycerol-3-phosphate acyltransferase esterifies an acyl-group to the sn-1 position of sn-glycerol 3-phosphate to form 1-acyl-sn-glycerol 3-phosphate (lysophosphatidic acid or LPA). The next three steps are localized to the endoplasmic reticulum membrane. The enzyme 1-acyl-sn-glycerol-3-phosphate acyltransferase converts LPA into phosphatidic acid (1,2-diacyl-sn-glycerol 3-phosphate) by esterifying an acyl-group to the sn-2 position of the glycerol backbone. Next, magnesium-dependent phosphatidate phosphatase catalyzes the conversion of phosphatidic acid into diacylglycerol. Last, the enzyme diacylglycerol O-acyltransferase synthesizes triacylglycerol from diacylglycerol and a fatty acyl-CoA.

Reactions:
1. NADH + Dihydroxyacetone phosphate + Hydrogen Ion => NAD + Glycerol 3-phosphate; catalyst: Glycerol-3-phosphate dehydrogenase [NAD(+)], cytoplasmic (Gpd1l)
2. Heneicosanoyl-CoA + Glycerol 3-phosphate => Coenzyme A + LPA(21:0/0:0); catalyst: Glycerol-3-phosphate acyltransferase 2, mitochondrial (Gpat2)
3. Transport: LPA(21:0/0:0) [Mitochondrial Outer Membrane] => LPA(21:0/0:0) [Endoplasmic Reticulum Membrane]
4. Anteisoheptadecanoyl-CoA + LPA(21:0/0:0) => Coenzyme A + PA(21:0/a-17:0); catalyst: 1-acylglycerol-3-phosphate O-acyltransferase 1
5. Water + PA(21:0/a-17:0) => DG(21:0/a-17:0/0:0) + Phosphate; catalyst: Lipin 2
6. DG(21:0/a-17:0/0:0) + Anteisopentacosanoyl-CoA => Coenzyme A + TG(21:0/a-17:0/a-25:0); catalyst: Diacylglycerol O-acyltransferase (Dgat1)

Linked pathways:
Glycolysis via Dihydroxyacetone phosphate

Proteins:
Glycerol-3-phosphate dehydrogenase [NAD(+)] (Gpd1l, D3ZAP9); Glycerol-3-phosphate acyltransferase 2, mitochondrial (Gpat2, D3ZI76); 1-acylglycerol-3-phosphate O-acyltransferase 1; Lipin 2; Diacylglycerol O-acyltransferase 1 (Dgat1, Q9ERM3)

Metabolites:
Anteisoheptadecanoyl-CoA; Anteisopentacosanoyl-CoA; Coenzyme A; DG(21:0/a-17:0/0:0); Dihydroxyacetone phosphate; Glycerol 3-phosphate; Heneicosanoyl-CoA; Hydrogen Ion; LPA(21:0/0:0); NAD; NADH; PA(21:0/a-17:0); Phosphate; TG(21:0/a-17:0/a-25:0); Water

Pathway: De Novo Triacylglycerol Biosynthesis TG(21:0/a-17:0/a-25:0) (SMP0105935, PW106976)